762983.3 (emmamglass/ProbioticsAndWomensHealth): Aminobenzoate degradation
Organism: Succinatimonas hippei YIT 12066
3 reactions and 7 genes.
The model file names no subsystems; reactions are grouped by the subsystem or pathway that their identifiers have in BiGG, VMH, KEGG or MetaCyc, so a group may be only a fragment of its pathway.
The model names genes by KEGG entries, such as rxy:Rxyl_1858. These are probably homologs, not this organism's own genes.

1. 4-nitrophenol,NADH:oxygen oxidoreductase (2-hydroxylating) (rxn02165_c), EC 1.14.13.29
   PNP + NADH + O2 + H+ ⇌ 4-Nitrocatechol + H2O + NAD  (cytosol)
   Genes: rxy:Rxyl_1858

2. Acylamide aminohydrolase (rxn03869_c), EC 3.5.1.4
   Benzamide + H2O → NH3 + Benzoate  (cytosol)
   Genes: kva:Kvar_3224 or oca:OCAR_4104 or vei:Veis_0353 or lagg:B0E33_10030

3. vanillin:NAD oxidoreductase (rxn03969_c), EC 1.2.1.67
   Vanillin + H2O + NAD ⇌ Vanillate + NADH + 2 H+  (cytosol)
   Genes: pstg:E8M01_18255 or phr:C6569_00880